Pentose and glucuronate interconversions in Gordonia terrae NBRC 100016
Subsystem of AGORA 1.03 Gordonia terrae NBRC 100016, a genome-scale metabolic model of Gordonia terrae NBRC 100016. It holds 5 reactions and 7 genes.

1. 2,5-dioxopentanoate:NADP+ 5-oxidoreductase
   2,5-Dioxopentanoate + H2O + NADP+ ⇌ 2-Oxoglutarate + 2 H+ + NADPH  (cytosol)
   Genes: g.241256.CDS.1272

2. L-arabinose isomerase, EC 5.3.1.4, 5.3.1.5
   L-arabinose ⇌ L-Ribulose  (cytosol)
   Genes: g.241256.CDS.1495 or g.241256.CDS.4891

3. Rhamnulokinase
   ATP + L-xylulose ⇌ ADP + H+ + L-Xylulose 1-phosphate  (cytosol)
   Genes: g.241256.CDS.914

4. UDPglucoseNAD+ oxidoreductase
   H2O + 2 NAD+ + UDPglucose ⇌ 3 H+ + 2 NADH + UDP-D-glucuronate  (cytosol)
   Genes: g.241256.CDS.3546 or g.241256.CDS.3359

5. xylose isomerase, EC 5.3.1.5
   aldehydo-D-xylose ⇌ D-xylulose  (cytosol)
   Genes: g.241256.CDS.1323

Genes: g.241256.CDS.1272, g.241256.CDS.1495, g.241256.CDS.4891, g.241256.CDS.914, g.241256.CDS.3546, g.241256.CDS.3359, g.241256.CDS.1323